521393.3 (emmamglass/ProbioticsAndWomensHealth): Terpenoid backbone biosynthesis
Organism: Actinomyces timonensis DSM 23838
16 reactions and 11 genes.
The model file names no subsystems; reactions are grouped by the subsystem or pathway that their identifiers have in BiGG, VMH, KEGG or MetaCyc, so a group may be only a fragment of its pathway.
Identifiers like actp:B6G06_05855 are KEGG genes, often of other species, which seem to stand in for this genome's matching genes.

- 2 H+ + 2-C-methyl-D-erythritol2-4-cyclodiphosphate + 2 Reducedferredoxin <-> H2O + 1-Hydroxy-2-methyl-2-butenyl 4-diphosphate + 2 Oxidizedferredoxin in the cytosol. (E)-4-hydroxy-3-methylbut-2-en-1-yl-diphosphate:oxidized ferredoxin (EC 1.17.7.1), encoded by actp:B6G06_05855.
- NADH + H+ + 1-Hydroxy-2-methyl-2-butenyl 4-diphosphate -> DMAPP + H2O + NAD in the cytosol. (E)-4-hydroxy-3-methylbut-2-en-1-yl diphosphate reductase (EC 1.17.1.2), encoded by mtho:MOTHE_c13140 or actc:CHIBA101_2107.
- Isopentenyldiphosphate + DMAPP -> PPi + H+ + Geranyldiphosphate in the cytosol. (2E,6E)-farnesyl diphosphate synthetase (EC 2.5.1.1), encoded by actp:B6G06_05155.
- Geranyldiphosphate + Isopentenyldiphosphate -> (2Z,6E)-Farnesyl diphosphate + PPi + H+ in the cytosol. Z-farnesyl diphosphate synthase (EC 2.5.1.68), encoded by actp:B6G06_01310.
- Isopentenyldiphosphate + Geranyldiphosphate -> PPi + H+ + Farnesyldiphosphate in the cytosol. (2E,6E)-farnesyl diphosphate synthase (EC 2.5.1.10), encoded by actp:B6G06_05155.
- Farnesyldiphosphate + 4 Isopentenyldiphosphate -> all-trans-Heptaprenyl diphosphate + 4 PPi + 4 H+ in the cytosol. Heppp Synthase (EC 2.5.1.30), encoded by actc:CHIBA101_2037.
- Isopentenyldiphosphate + Farnesyldiphosphate -> PPi + H+ + Geranylgeranyl diphosphate in the cytosol. Trans,Trans-Farnesyl-Diphosphate:Isopentenyl-Diphosphate Farnesyltranstransferase (EC 2.5.1.29), encoded by actp:B6G06_05155.
- Isopentenyldiphosphate <-> DMAPP in the cytosol. Isopentenyl-diphosphate delta3-delta2-isomerase (EC 5.3.3.2), no gene assigned.
- NADPH + H+ + 1-Hydroxy-2-methyl-2-butenyl 4-diphosphate -> Isopentenyldiphosphate + H2O + NADP in the cytosol. (E)-4-hydroxy-3-methylbut-2-en-1-yl diphosphate reductase (EC 1.17.1.2), encoded by mtho:MOTHE_c13140 or actc:CHIBA101_2107.
- trans,trans,cis-Geranylgeranyl diphosphate + 7 Isopentenyldiphosphate -> Bactoprenyl diphosphate + 7 PPi + 7 H+ in the cytosol. Di-Trans,Poly-Cis-Decaprenyl-Diphosphate:Isopentenyl-Diphosphate (EC 2.5.1.31), encoded by actc:CHIBA101_1062.
- ATP + H+ + Isopentenyl phosphate <-> ADP + Isopentenyldiphosphate in the cytosol. Isopentenyl Phosphate Kinase (EC 2.7.4.-, 2.7.4.26), no gene assigned.
- CMP + 2-C-methyl-D-erythritol2-4-cyclodiphosphate -> 2-phospho-4--cytidine5-diphospho-2-C-methyl-D-erythritol in the cytosol. 2-C-methyl-D-erythritol 2,4-cyclodiphosphate synthase (EC 4.6.1.12), encoded by actp:B6G06_00735.
- 4--cytidine5-diphospho-2-C-methyl-D-erythritol + ATP <-> ADP + H+ + 2-phospho-4--cytidine5-diphospho-2-C-methyl-D-erythritol in the cytosol. Cdp-Me Kinase (EC 2.7.1.148), encoded by actc:CHIBA101_2178.
- 2-C-methyl-D-erythritol4-phosphate + NADP <-> 1-deoxy-D-xylulose5-phosphate + NADPH + H+ in the cytosol. 1-Deoxy-D-xylulose-5-phosphate isomeroreductase (EC 1.1.1.267), encoded by psim:KR76_10670 or actp:B6G06_05865.
- Mevalonic acid + 2 NADP + CoA <-> 2 NADPH + 2 H+ + HMG-CoA in the cytosol. (R)-Mevalonate:NADP+ oxidoreductase (CoA acylating) (EC 1.1.1.34), no gene assigned.
- ATP + Mevalonic acid <-> 5-phosphomevalonate + ADP + H+ in the cytosol. ATP:(R)-mevalonate 5-phosphotransferase (EC 2.7.1.36), no gene assigned.

Genes: actp:B6G06_05855, actp:B6G06_00735, psim:KR76_10670, actp:B6G06_05865, mtho:MOTHE_c13140, actc:CHIBA101_2107, actc:CHIBA101_1062, actc:CHIBA101_2037, actp:B6G06_01310, actc:CHIBA101_2178, actp:B6G06_05155